Path2Models BMID000000141874: Phenylalanine, tyrosine and tryptophan biosynthesis
Organism: Sphaerobacter thermophilus (strain DSM 20745 / S 6022)
29 reactions and 38 genes.
The model assigns no subsystems; reactions are grouped by the KEGG pathway of their KEGG reaction, so a group may be only a fragment of its pathway. Arrows are two-way because the pipeline did not curate directions.

- H2O + D-glyceraldehyde 3-phosphate + L-tryptophan zwitterion <=> L-serine + (1S,2R)-1-C-(indol-3-yl)glycerol 3-phosphate(2-) in the intracellular. L-serine hydro-lyase [adding 1-C-(indol-3-yl)glycerol 3-phosphate; L-tryptophan and glyceraldehyde-3-phosphate-forming] (EC 4.2.1.20), encoded by Sthe_1872 or Sthe_1873 or Sthe_2950 or MetaCyc_GHJN_1927_MONOMER or MetaCyc_GHJN_1928_MONOMER.
- indole + D-glyceraldehyde 3-phosphate <=> (1S,2R)-1-C-(indol-3-yl)glycerol 3-phosphate(2-) in the intracellular. (1S,2R)-1-C-(indol-3-yl)glycerol 3-phosphate D-glyceraldehyde-3-phosphate-lyase (EC 4.1.2.8, 4.2.1.20), encoded by Sthe_1872 or MetaCyc_GHJN_1927_MONOMER or MetaCyc_GHJN_1928_MONOMER.
- H(+) + 1-(2-carboxylatophenylamino)-1-deoxy-D-ribulose 5-phosphate(3-) <=> CO(2) + H2O + (1S,2R)-1-C-(indol-3-yl)glycerol 3-phosphate(2-) in the intracellular. 1-(2-Carboxyphenylamino)-1-deoxy-D-ribulose-5-phosphate carboxy-lyase(cyclizing) (EC 4.1.1.48), encoded by Sthe_1875 or MetaCyc_GHJN_1930_MONOMER.
- H(+) + prephenate <=> CO(2) + H2O + keto-phenylpyruvate in the intracellular. prephenate hydro-lyase (decarboxylating; phenylpyruvate-forming) (EC 1.3.1.12, 4.2.1.51, 4.2.1.91), encoded by Sthe_1887 or MetaCyc_GHJN_1942_MONOMER.
- H(+) + L-arogenate(1-) <=> CO(2) + H2O + L-phenylalanine in the intracellular. L-arogenate hydro-lyase (decarboxylating; L-phenylalanine-forming) (EC 4.2.1.51, 4.2.1.91), encoded by Sthe_1887.
- prephenate + NAD(+) <=> NADH(2-) + CO(2) + 3-(4-hydroxyphenyl)pyruvate in the intracellular. Prephenate:NAD+ oxidoreductase(decarboxylating) (EC 1.3.1.12, 1.3.1.43, 1.3.1.52), encoded by Sthe_0803 or MetaCyc_GHJN_818_MONOMER.
- 2-oxoglutarate + L-tyrosine zwitterion <=> 3-(4-hydroxyphenyl)pyruvate + L-glutamate in the intracellular. L-tyrosine:2-oxoglutarate aminotransferase (EC 2.6.1.1, 2.6.1.5, 2.6.1.57, 2.6.1.9), encoded by Sthe_0843 or Sthe_2604 or Sthe_3070 or Sthe_0434.
- CO(2) + 3-(4-hydroxyphenyl)pyruvate + NADPH <=> NADP(+) + prephenate in the intracellular. Prephenate:NADP+ oxidoreductase(decarboxylating) (EC 1.3.1.13, 1.3.1.43), encoded by Sthe_0803 or MetaCyc_GHJN_818_MONOMER.
- H(+) + NADPH + 3-Dehydroshikimate <=> NADP(+) + shikimate in the intracellular. Shikimate:NADP+ 3-oxidoreductase (EC 1.1.1.25, 1.1.1.282), encoded by Sthe_3266 or MetaCyc_GHJN_3327_MONOMER.
- H(+) + 3-phosphoshikimate + ADP <=> ATP + shikimate in the intracellular. ATP:shikimate 3-phosphotransferase (EC 2.7.1.71), encoded by Sthe_1116 or MetaCyc_GHJN_1140_MONOMER.
- 3-Dehydroshikimate + pyrroloquinoline quinol(3-) <=> pyrroloquinoline quinone + shikimate in the intracellular. Shikimate:pyrroloquinoline-quinone 3-oxidoreductase (EC 1.1.5.8, 1.1.99.25), encoded by Sthe_3266.
- H(+) + NADH(2-) + 3-Dehydroshikimate <=> shikimate + NAD(+) in the intracellular. shikimate:NAD+ 3-oxidoreductase (EC 1.1.1.-, 1.1.1.25, 1.1.1.282), encoded by Sthe_3266.
- H2O + NAD(+) + L-phenylalanine <=> H(+) + NADH(2-) + NH4(+) + keto-phenylpyruvate in the intracellular. L-phenylalanine:NAD+ oxidoreductase (deaminating) (EC 1.4.1.20, 1.4.1.9), encoded by Sthe_0434 or Sthe_0843 or Sthe_2604 or Sthe_3070.
- H(+) + anthranilate + H2O + pyruvate <=> NH4(+) + chorismate(2-) in the intracellular. chorismate pyruvate-lyase (amino-accepting; anthranilate-forming) (EC 4.1.3.27), encoded by Sthe_1877 or Sthe_1878.
- chorismate(2-) + phosphate <=> 5-O-(1-carboxylatovinyl)-3-phosphonatoshikimate in the intracellular. 5-O-(1-Carboxyvinyl)-3-phosphoshikimate phosphate-lyase (chorismate-forming) (EC 4.2.3.5), encoded by Sthe_0978 or MetaCyc_GHJN_998_MONOMER.
- 3-phosphoshikimate + phosphoenolpyruvate <=> 5-O-(1-carboxylatovinyl)-3-phosphonatoshikimate + phosphate in the intracellular. Phosphoenolpyruvate:3-phosphoshikimate 5-O-(1-carboxyvinyl)-transferase (EC 2.5.1.19), encoded by Sthe_0979 or MetaCyc_GHJN_999_MONOMER.
- H(+) + anthranilate + pyruvate + L-glutamate <=> chorismate(2-) + L-glutamine zwitterion in the intracellular. Chorismate pyruvate-lyase (amino-accepting) (EC 4.1.3.27), encoded by Sthe_1877 or Sthe_1878 or MetaCyc_GHJN_1932_MONOMER or MetaCyc_GHJN_1933_MONOMER.
- chorismate(2-) <=> prephenate in the intracellular. Chorismate pyruvatemutase (EC 5.4.99.5), encoded by Sthe_1871 or MetaCyc_GHJN_1926_MONOMER.
- H2O + dioxygen + L-phenylalanine <=> NH4(+) + keto-phenylpyruvate + hydrogen peroxide in the intracellular. L-Phenylalanine:oxygen oxidoreductase (deaminating) (EC 1.4.3.2), encoded by Sthe_0434 or Sthe_0843 or Sthe_2604 or Sthe_3070.
- H(+) + H2O + dioxygen + L-tyrosine zwitterion <=> H(+) + NH4(+) + 3-(4-hydroxyphenyl)pyruvate + hydrogen peroxide in the intracellular. L-Tyrosine:oxygen oxidoreductase (deaminating) (EC 1.4.3.2), encoded by Sthe_0434 or Sthe_0843 or Sthe_2604 or Sthe_3070.
- pyruvate + L-tyrosine zwitterion <=> 3-(4-hydroxyphenyl)pyruvate + L-alanine zwitterion in the intracellular. L-tyrosine:pyruvate aminotransferase (EC 2.6.1.58), encoded by Sthe_0434 or Sthe_0843 or Sthe_2604 or Sthe_3070.
- pyruvate + L-phenylalanine <=> keto-phenylpyruvate + L-alanine zwitterion in the intracellular. L-phenylalanine:pyruvate aminotransferase (EC 2.6.1.58), encoded by Sthe_0434 or Sthe_0843 or Sthe_2604 or Sthe_3070.
- 2-oxoglutarate + L-phenylalanine <=> keto-phenylpyruvate + L-glutamate in the intracellular. L-Phenylalanine:2-oxoglutarate aminotransferase (EC 2.6.1.1, 2.6.1.24, 2.6.1.42, 2.6.1.5, 2.6.1.57, 2.6.1.58, 2.6.1.60, 2.6.1.7, 2.6.1.9), encoded by Sthe_0434 or Sthe_0843 or Sthe_2604 or Sthe_3070.
- H2O + L-tryptophan zwitterion <=> indole + L-serine in the intracellular. L-serine hydro-lyase (adding indole; L-tryptophan-forming) (EC 4.2.1.122, 4.2.1.20), encoded by Sthe_1873 or Sthe_2950 or Sthe_1872 or MetaCyc_GHJN_1927_MONOMER or MetaCyc_GHJN_1928_MONOMER.
- H2O + D-erythrose 4-phosphate(2-) + phosphoenolpyruvate <=> 7-phospho-2-dehydro-3-deoxy-D-arabino-heptonate + phosphate in the intracellular. Phosphoenolpyruvate:D-erythrose-4-phosphate C-(1-carboxyvinyl)transferase (phosphate hydrolysing, 2-carboxy-2-oxoethyl-forming) (EC 2.5.1.54, 4.1.2.15), encoded by Sthe_1870 or MetaCyc_GHJN_1925_MONOMER or MetaCyc_GHJN_248_MONOMER.
- (-)-3-dehydroquinate + phosphate <=> 7-phospho-2-dehydro-3-deoxy-D-arabino-heptonate in the intracellular. 2-Dehydro-3-deoxy-D-arabino-heptonate 7-phosphate phosphate-lyase (cyclyzing) (EC 4.2.3.4, 4.6.1.3), encoded by Sthe_1116 or MetaCyc_GHJN_1140_MONOMER.
- anthranilate + 5-phosphoribosyl diphosphate <=> diphosphate(3-) + N-(5-phosphonato-beta-D-ribosyl)anthranilate in the intracellular. N-(5-Phospho-D-ribosyl)anthranilate:pyrophosphate phosphoribosyl-transferase (EC 2.4.2.18), encoded by Sthe_1876 or MetaCyc_GHJN_1931_MONOMER.
- N-(5-phosphonato-beta-D-ribosyl)anthranilate <=> 1-(2-carboxylatophenylamino)-1-deoxy-D-ribulose 5-phosphate(3-) in the intracellular. N-(5-Phospho-beta-D-ribosyl)anthranilate ketol-isomerase (EC 5.3.1.24), encoded by Sthe_1874 or MetaCyc_GHJN_1929_MONOMER.
- H2O + 3-Dehydroshikimate <=> (-)-3-dehydroquinate in the intracellular. 3-Dehydroquinate hydro-lyase (EC 4.2.1.10), encoded by Sthe_0793 or MetaCyc_GHJN_808_MONOMER.